CoA synthesis in Escherichia coli PA41
Subsystem of AGORA2 Escherichia coli PA41, a genome-scale metabolic model of Escherichia coli PA41, version 2.01. It holds 12 reactions and 11 genes.

reaction | equation | compartment | EC | gene rule | PMID
MOHMT: 3-methyl-2-oxobutanoate hydroxymethyltransferase | 3-methyl-2-oxobutanoate + H2O + 5,10-Methylenetetrahydrofolate => 2-Dehydropantoate + 5,6,7,8-Tetrahydrofolate | cytosol | 2.1.2.11 | 1005509.3.201.peg | -
DPR: 2-dehydropantoate 2-reductase | 2-Dehydropantoate + H+ + NADPH => NADP+ + (R)-Pantoate | cytosol | 1.1.1.169 | 1005509.3.572.peg | -
PANTS: pantothenate synthase | beta-alanine + ATP + (R)-Pantoate => AMP + H+ + (R)-Pantothenate + Diphosphate | cytosol | 6.3.2.1 | 1005509.3.200.peg | -
PNTK: Pantothenate Kinase | ATP + (R)-Pantothenate => D-4-Phosphopantothenate + ADP + H+ | cytosol | 2.7.1.33 | 1005509.3.4850_7.peg | -
PPNCL3: Phosphopantothenate-Cysteine Ligase | D-4-Phosphopantothenate + ATP + L-cysteine => N-((R)-4-Phosphopantothenoyl)-L-cysteine + AMP + H+ + Diphosphate | cytosol | 6.3.2.-, 6.3.2.5 | BF00_RS04425 | -
PPCDC: Phosphopantothenoylcysteine Decarboxylase | N-((R)-4-Phosphopantothenoyl)-L-cysteine + H+ => CO2 + Pantetheine 4-phosphate | cytosol | 4.1.1.36 | 1005509.3.4474.peg | -
PTPAT: Phosphopantetheine Adenylyltransferase (Ec 2.7.7.3) | ATP + H+ + Pantetheine 4-phosphate => Dephospho-CoA + Diphosphate | cytosol | - | 1005509.3.4469_15.peg | -
DPCOAK: Dephospho Coenzyme A Kinase | ATP + Dephospho-CoA => ADP + CoA + H+ | cytosol | 2.7.1.24 | 1005509.3.169_12.peg | -
r0578: ATP:Pantothenate 4-Phosphotransferase | ATP + pantetheine <=> ADP + H+ + Pantetheine 4-phosphate | cytosol | 2.7.1.33 | 1005509.3.4850_7.peg | -
r0671: (R)-4-Phosphopantothenate:L-Cysteine Ligase Ec:6.3.2.5 | D-4-Phosphopantothenate + CTP + L-cysteine => N-((R)-4-Phosphopantothenoyl)-L-cysteine + CMP + H+ + Diphosphate | cytosol | 6.3.2.5 | 1005509.3.4474.peg | -
ACPS1: acyl-carrier protein synthase | apoprotein + CoA => acyl carrier protein + H+ + adenosine 3,5-bismonophosphate(4-) | cytosol | 2.7.8.7 | BF00_RS19320 or BF00_RS09565 | -
ACPpds: [acyl-carrier-protein] phosphodiesterase | acyl carrier protein + H2O => apoprotein + H+ + Pantetheine 4-phosphate | cytosol | 3.1.4.14 | BF00_RS22965 | -

Genes: BF00_RS19320, BF00_RS09565, BF00_RS22965, 1005509.3.169_12.peg, 1005509.3.572.peg, 1005509.3.201.peg, 1005509.3.200.peg, 1005509.3.4850_7.peg, 1005509.3.4474.peg, BF00_RS04425, 1005509.3.4469_15.peg